Pathway: Biosynthesis of secondary metabolites - Cajanus cajan (pigeon pea) (part 6 of 6)
KEGG pathway ccaj01110
Organism: Cajanus cajan (pigeon pea) (Eukaryotes > Plants > Eudicots > Pea family)
The steps and any description are KEGG's general ones. This genome's genes are matched to them by orthology.

Further reactions
cis-3,4-Leucopelargonidin <=> Afzelechin. cis-3,4-Leucopelargonidin + NADPH + H+ <=> Afzelechin + NADP+ + H2O (R06615, EC 1.17.1.3). Catalysed by leucoanthocyanidin reductase: 109813851.
Pelargonidin <=> Pelargonidin 3-O-glucoside. Pelargonidin + UDP-glucose <=> Pelargonidin 3-O-glucoside + UDP (R06534, EC 2.4.1.115). Catalysed by anthocyanidin 3-O-glucosyltransferase: 109804763.
Fe-coproporphyrin III <=> Coproporphyrin III. Fe-coproporphyrin III + 2 H+ <=> Coproporphyrin III + Fe2+ (R11329, EC 4.99.1.9). Catalysed by protoporphyrin/coproporphyrin ferrochelatase: 109787794, 109796608, 109808455.
Aminofructose 6-phosphate <=> Iminoerythrose 4-phosphate. Aminofructose 6-phosphate + D-Ribose 5-phosphate <=> Iminoerythrose 4-phosphate + Sedoheptulose 7-phosphate (R06590, EC 2.2.1.1). Catalysed by transketolase: 109795928, 109815128.
Cadaverine <=> 5-Aminopentanal. Cadaverine + H2O + Oxygen <=> 5-Aminopentanal + Ammonia + Hydrogen peroxide (R06740, EC 1.4.3.21). Catalysed by primary-amine oxidase: 109791767, 109797299, 109797368, 109797957, 109800880, 109805761, 109807288, AO1, 109812868, 109813419.
AMP <=> ADP. ADP + H2O <=> AMP + Orthophosphate (R00122, EC 3.6.1.5). Catalysed by apyrase: 109792790, 109817023; apyrase: 109802056, 109802912, 109810473, 109810487, 109812807.
AMP <=> ADP. ATP + AMP <=> 2 ADP (R00127, EC 2.7.4.3). Catalysed by adenylate kinase: 109790754, ADK (109797039), AMK2 (109798683), ADK1 (109799828), 109801788, 109808216; adenylate kinase: AAK6 (109815035), 109815042.
AMP <=> IMP. AMP + H2O <=> IMP + Ammonia (R00181, EC 3.5.4.6). Catalysed by AMP deaminase: FAC1 (109813622), 109817995.
IMP <=> 1-(5'-Phosphoribosyl)-5-formamido-4-imidazolecarboxamide. IMP + H2O <=> 1-(5'-Phosphoribosyl)-5-formamido-4-imidazolecarboxamide (R01127, EC 3.5.4.10). Catalysed by phosphoribosylaminoimidazolecarboxamide formyltransferase / IMP cyclohydrolase: 109788223.
IMP <=> Xanthosine 5'-phosphate. IMP + NAD+ + H2O <=> Xanthosine 5'-phosphate + NADH + H+ (R01130, EC 1.1.1.205). Catalysed by IMP dehydrogenase: 109792258.
Xanthosine 5'-phosphate <=> Xanthine. Xanthosine 5'-phosphate + Diphosphate <=> Xanthine + 5-Phospho-alpha-D-ribose 1-diphosphate (R02142, EC 2.4.2.8). Catalysed by hypoxanthine phosphoribosyltransferase: HGPT (109812188).
Xanthosine 5'-phosphate <=> Xanthosine. Xanthosine 5'-phosphate + H2O <=> Xanthosine + Orthophosphate (R02719, EC 3.1.3.5). Catalysed by 5'/3'-nucleotidase: 109803988, 109804056, 109805636, 109809295.
L-Asparagine <=> L-Aspartate. L-Asparagine + H2O <=> L-Aspartate + Ammonia (R00485, EC 3.5.1.1). Catalysed by L-asparaginase / beta-aspartyl-peptidase: ASPGA1 (109808660), 109816959, 109818496.
Sulfate <=> Adenylyl sulfate. ATP + Sulfate <=> Diphosphate + Adenylyl sulfate (R00529, EC 2.7.7.4). Catalysed by 3'-phosphoadenosine 5'-phosphosulfate synthase: APS1 (109792375), 109814271.
L-Asparagine <=> L-Aspartate. ATP + L-Aspartate + L-Glutamine + H2O <=> AMP + Diphosphate + L-Asparagine + L-Glutamate (R00578, EC 6.3.5.4). Catalysed by asparagine synthase (glutamine-hydrolysing): 109792855, ASN3 (109796872), 109814772.
N-Acetylornithine <=> L-Ornithine. N-Acetylornithine + H2O <=> Acetate + L-Ornithine (R00669, EC 3.5.1.14, 3.5.1.16). Catalysed by acetylornithine deacetylase: 109800630; aminoacylase: AQI (109815996), 109817938.
(S)-Lactate <=> Pyruvate. (S)-Lactate + NAD+ <=> Pyruvate + NADH + H+ (R00703, EC 1.1.1.27). Catalysed by L-lactate dehydrogenase: 109801439, 109808619.
Ethanol <=> Acetaldehyde. Ethanol + NADP+ <=> Acetaldehyde + NADPH + H+ (R00746, EC 1.1.1.2). Catalysed by alcohol dehydrogenase (NADP+): 109800086, 109801115, 109801845, 109803996, 109817574, 109817575, 109817577.
Ethanol <=> Acetaldehyde. Ethanol + NAD+ <=> Acetaldehyde + NADH + H+ (R00754, EC 1.1.1.1). Catalysed by alcohol dehydrogenase: 109801944, 109803278, 109810146; S-(hydroxymethyl)glutathione dehydrogenase / alcohol dehydrogenase: 109787935, 109788388, 109796918, 109798807, 109808285, 109808297, 109808886, 109809381; alcohol dehydrogenase class-P: 109791261, ADH1, 109813968, 109819368.
5-Phosphoribosylamine <=> 5-Phospho-alpha-D-ribose 1-diphosphate. 5-Phosphoribosylamine + Diphosphate + L-Glutamate <=> L-Glutamine + 5-Phospho-alpha-D-ribose 1-diphosphate + H2O (R01072, EC 2.4.2.14). Catalysed by amidophosphoribosyltransferase: 109799174, ASE2 (109802371).
L-Leucine <=> 4-Methyl-2-oxopentanoate. L-Leucine + 2-Oxoglutarate <=> 4-Methyl-2-oxopentanoate + L-Glutamate (R01090, EC 2.6.1.42). Catalysed by branched-chain amino acid aminotransferase: 109792171, 109797063, 109808771, 109809718, 109809943.
Butanoyl-CoA <=> Crotonoyl-CoA. Butanoyl-CoA + FAD <=> FADH2 + Crotonoyl-CoA (R01175, EC 1.3.3.6, 1.3.8.7). Catalysed by acyl-CoA oxidase: 109800244, 109809855, 109810587, 109813631, ACX4, ACX2; acyl-CoA dehydrogenase: IBR3 (109807681).
L-Asparagine <=> 3-Cyano-L-alanine. L-Asparagine <=> 3-Cyano-L-alanine + H2O (R01267, EC 3.5.5.4, 4.2.1.65). Catalysed by beta-cyano-L-alanine hydratase/nitrilase: 109799314.
alpha-D-Glucose <=> beta-D-Glucose (R01602, EC 5.1.3.3). Catalysed by aldose 1-epimerase: 109788551, 109796818, 109801484, 109808164, 109814546.
beta-D-Glucose <=> beta-D-Glucose 6-phosphate. ATP + beta-D-Glucose <=> ADP + beta-D-Glucose 6-phosphate (R01600, EC 2.7.1.1). Catalysed by hexokinase: 109798736, HXK1, 109804264, 109809282, HKL3, 109810835, HXK3.
alpha-D-Glucose <=> alpha-D-Glucose 6-phosphate. ATP + alpha-D-Glucose <=> ADP + alpha-D-Glucose 6-phosphate (R01786, EC 2.7.1.1). Catalysed by hexokinase: 109798736, HXK1, 109804264, 109809282, HKL3, 109810835, HXK3.
(S)-3-Hydroxybutanoyl-CoA <=> Acetoacetyl-CoA. (S)-3-Hydroxybutanoyl-CoA + NAD+ <=> Acetoacetyl-CoA + NADH + H+ (R01975, EC 1.1.1.35). Catalysed by enoyl-CoA hydratase/3-hydroxyacyl-CoA dehydrogenase: AIM1, 109807955, 109809413.
2-Hexaprenyl-3-methyl-5-hydroxy-6-methoxy-1,4-benzoquinone <=> Ubiquinone-6. 2-Hexaprenyl-3-methyl-5-hydroxy-6-methoxy-1,4-benzoquinone + S-Adenosyl-L-methionine <=> Ubiquinone-6 + S-Adenosyl-L-homocysteine (R02175, EC 2.1.1.64). Catalysed by polyprenyldihydroxybenzoate methyltransferase / 3-demethylubiquinol 3-O-methyltransferase: COQ3.
N-Acetylornithine <=> N-Acetyl-L-glutamate 5-semialdehyde. N-Acetylornithine + 2-Oxoglutarate <=> N-Acetyl-L-glutamate 5-semialdehyde + L-Glutamate (R02283, EC 2.6.1.11). Catalysed by acetylornithine aminotransferase: WIN1 (109787888).
Cinnamaldehyde <=> Cinnamoyl-CoA. Cinnamaldehyde + CoA + NADP+ <=> Cinnamoyl-CoA + NADPH + H+ (R02506, EC 1.2.1.44). Catalysed by cinnamoyl-CoA reductase: 109812665, 109812977.
(+)-Neomenthol <=> (-)-Menthone. (+)-Neomenthol + NADP+ <=> (-)-Menthone + NADPH + H+ (R02548, EC 1.1.1.208). Catalysed by (+)-neomenthol dehydrogenase: 109793960, 109795999, 109796789, 109796959, 109796996, 109797926, 109801816, 109801817, 109802714, 109803680.
Prunasin <=> Mandelonitrile. Prunasin + H2O <=> Mandelonitrile + D-Glucose (R02558, EC 3.2.1.21). Catalysed by beta-glucosidase: 109787675, 109789799, 109791772, 109798496, 109798497, 109798565, 109799160, 109799161, 109805798, 109805809, 109805952, BGLU42, 109813093, 109815409, BGLU41, 109819011; beta-glucosidase: 109789373, 109792572, 109792852, 109793978, 109794216, 109795486, 109796189, 109797170, 109806889, 109813830, 109816285; beta-glucosidase: 109793822, 109799992, 109807656, 109807657, 109807658, 109807946, 109808287, 109809297, 109819341, 109819342, 109819344, 109819346, 109819347.
Long-chain acyl-CoA <=> Long-chain fatty acid. Long-chain acyl-CoA + H2O <=> Long-chain fatty acid + CoA (R09450, EC 3.1.2.2). Catalysed by acyl-coenzyme A thioesterase 1/2/4: 109797737, 109802508.
Long-chain acyl-CoA <=> Wax ester (R09474, EC 2.3.1.20). Catalysed by diacylglycerol/phytol O-acyltransferase: PES1, 109808694, 109808696.
Long-chain acyl-CoA <=> Long-chain alcohol. Long-chain acyl-CoA + 2 NADPH + 2 H+ <=> Long-chain alcohol + 2 NADP+ + CoA (R10104, EC 1.2.1.84). Catalysed by alcohol-forming fatty acyl-CoA reductase: 109789521, 109789527, 109789529, 109798263, 109799299, MS2 (109810319).
Tropine <=> Tropinone. Tropine + NADP+ <=> Tropinone + NADPH + H+ (R02832, EC 1.1.1.206). Catalysed by tropinone reductase I: 109788014, 109788015, 109789116, 109790322, 109790327, 109794479, 109804083, 109806682, 109810316.
Prunasin <=> Amygdalin. Prunasin + D-Glucose <=> Amygdalin + H2O (R02985, EC 3.2.1.21). Catalysed by beta-glucosidase: 109787675, 109789799, 109791772, 109798496, 109798497, 109798565, 109799160, 109799161, 109805798, 109805809, 109805952, BGLU42, 109813093, 109815409, BGLU41, 109819011; beta-glucosidase: 109789373, 109792572, 109792852, 109793978, 109794216, 109795486, 109796189, 109797170, 109806889, 109813830, 109816285; beta-glucosidase: 109793822, 109799992, 109807656, 109807657, 109807658, 109807946, 109808287, 109809297, 109819341, 109819342, 109819344, 109819346, 109819347.
(S)-3-Hydroxybutanoyl-CoA <=> Crotonoyl-CoA. (S)-3-Hydroxybutanoyl-CoA <=> Crotonoyl-CoA + H2O (R03026, EC 4.2.1.17). Catalysed by enoyl-CoA hydratase: ECHIA (109808378); enoyl-CoA hydratase/3-hydroxyacyl-CoA dehydrogenase: AIM1, 109807955, 109809413.
(S)-2-Methylbutanoyl-CoA <=> 2-Methylbut-2-enoyl-CoA. (S)-2-Methylbutanoyl-CoA + Acceptor <=> 2-Methylbut-2-enoyl-CoA + Reduced acceptor (R03172, EC 1.3.8.7). Catalysed by acyl-CoA dehydrogenase: IBR3.
Links (S)-2-Methylbutanoyl-CoA and CoA. (S)-2-Methylbutanoyl-CoA + Enzyme N6-(dihydrolipoyl)lysine <=> CoA + [Dihydrolipoyllysine-residue (2-methylpropanoyl)transferase] S-(2-methylbutanoyl)dihydrolipoyllysine (R03174, EC 2.3.1.168). Catalysed by 2-oxoisovalerate dehydrogenase E2 component (dihydrolipoyl transacylase): BCE2 (109809914).
Lathosterol <=> 5alpha-Cholest-8-en-3beta-ol (R03353, EC 5.3.3.5). Catalysed by cholestenol Delta-isomerase: HYD1.
(3Z)-Phytochromobilin <=> Biliverdin. (3Z)-Phytochromobilin + 2 Oxidized ferredoxin <=> Biliverdin + 2 Reduced ferredoxin (R03678, EC 1.3.7.4). Catalysed by phytochromobilin:ferredoxin oxidoreductase: HY2 (109795293).
5-Phosphoribosylamine <=> 5'-Phosphoribosylglycinamide. ATP + 5-Phosphoribosylamine + Glycine <=> ADP + Orthophosphate + 5'-Phosphoribosylglycinamide (R04144, EC 6.3.4.13). Catalysed by phosphoribosylamine---glycine ligase: PUR2 (109808067).
5'-Phosphoribosylglycinamide <=> 5'-Phosphoribosyl-N-formylglycinamide. 10-Formyltetrahydrofolate + 5'-Phosphoribosylglycinamide <=> Tetrahydrofolate + 5'-Phosphoribosyl-N-formylglycinamide (R04325, EC 2.1.2.2). Catalysed by phosphoribosylglycinamide formyltransferase: 109788788, 109801748, 109802403, 109802648, 109802650.
5'-Phosphoribosyl-N-formylglycinamide <=> 2-(Formamido)-N1-(5'-phosphoribosyl)acetamidine. ATP + 5'-Phosphoribosyl-N-formylglycinamide + L-Glutamine + H2O <=> ADP + Orthophosphate + 2-(Formamido)-N1-(5'-phosphoribosyl)acetamidine + L-Glutamate (R04463, EC 6.3.5.3). Catalysed by phosphoribosylformylglycinamidine synthase: PUR4 (109792413), 109810463.
2-(Formamido)-N1-(5'-phosphoribosyl)acetamidine <=> Aminoimidazole ribotide. ATP + 2-(Formamido)-N1-(5'-phosphoribosyl)acetamidine <=> ADP + Orthophosphate + Aminoimidazole ribotide (R04208, EC 6.3.3.1). Catalysed by phosphoribosylformylglycinamidine cyclo-ligase: PUR5 (109799548).
1-(5-Phospho-D-ribosyl)-5-amino-4-imidazolecarboxylate <=> Aminoimidazole ribotide. 1-(5-Phospho-D-ribosyl)-5-amino-4-imidazolecarboxylate <=> Aminoimidazole ribotide + CO2 (R04209, EC 4.1.1.21). Catalysed by phosphoribosylaminoimidazole carboxylase: 109795409.
1-(5-Phospho-D-ribosyl)-5-amino-4-imidazolecarboxylate <=> 1-(5'-Phosphoribosyl)-5-amino-4-(N-succinocarboxamide)-imidazole. ATP + 1-(5-Phospho-D-ribosyl)-5-amino-4-imidazolecarboxylate + L-Aspartate <=> ADP + Orthophosphate + 1-(5'-Phosphoribosyl)-5-amino-4-(N-succinocarboxamide)-imidazole (R04591, EC 6.3.2.6). Catalysed by phosphoribosylaminoimidazole-succinocarboxamide synthase: PUR7 (109789706).
1-(5'-Phosphoribosyl)-5-amino-4-(N-succinocarboxamide)-imidazole <=> 1-(5'-Phosphoribosyl)-5-amino-4-imidazolecarboxamide. 1-(5'-Phosphoribosyl)-5-amino-4-(N-succinocarboxamide)-imidazole <=> Fumarate + 1-(5'-Phosphoribosyl)-5-amino-4-imidazolecarboxamide (R04559, EC 4.3.2.2). Catalysed by adenylosuccinate lyase: 109813898.
1-(5'-Phosphoribosyl)-5-amino-4-imidazolecarboxamide <=> 1-(5'-Phosphoribosyl)-5-formamido-4-imidazolecarboxamide. 10-Formyltetrahydrofolate + 1-(5'-Phosphoribosyl)-5-amino-4-imidazolecarboxamide <=> Tetrahydrofolate + 1-(5'-Phosphoribosyl)-5-formamido-4-imidazolecarboxamide (R04560, EC 2.1.2.3). Catalysed by phosphoribosylaminoimidazolecarboxamide formyltransferase / IMP cyclohydrolase: 109788223.
(2S,3S)-3-Hydroxy-2-methylbutanoyl-CoA <=> 2-Methylbut-2-enoyl-CoA. (2S,3S)-3-Hydroxy-2-methylbutanoyl-CoA <=> 2-Methylbut-2-enoyl-CoA + H2O (R04204, EC 4.2.1.17). Catalysed by enoyl-CoA hydratase: ECHIA.
(-)-Jasmonic acid <=> Methyl jasmonate. S-Adenosyl-L-methionine + (-)-Jasmonic acid <=> S-Adenosyl-L-homocysteine + Methyl jasmonate (R05759, EC 2.1.1.141). Catalysed by jasmonate O-methyltransferase: JMT (109804070).
Divinyl chlorophyllide a <=> Chlorophyllide. Divinyl chlorophyllide a + NADPH + H+ <=> Chlorophyllide + NADP+ (R06272, EC 1.3.1.75). Catalysed by divinyl chlorophyllide a 8-vinyl-reductase: PCB2 (109803641).
Chlorophyllide <=> Protochlorophyllide. Chlorophyllide + NADP+ <=> Protochlorophyllide + NADPH + H+ (R03845, EC 1.3.1.33). Catalysed by protochlorophyllide reductase: 109809331, 109819006.
Protochlorophyllide <=> Divinylprotochlorophyllide. Divinylprotochlorophyllide + NADPH + H+ <=> Protochlorophyllide + NADP+ (R06896, EC 1.3.1.75). Catalysed by divinyl chlorophyllide a 8-vinyl-reductase: PCB2.
Chlorophyllide <=> Chlorophyll a. Chlorophyll a + H2O <=> Chlorophyllide + Phytol (R05618, EC 3.1.1.14). Catalysed by chlorophyllase: CLH1 (109788901), CLH2 (109795324).
Chlorophyll a <=> Pheophytin a. Chlorophyll a + 2 H+ <=> Pheophytin a + Magnesium cation (R08584, EC 4.99.1.10). Catalysed by magnesium dechelatase: 109800609, 109804690.
Chlorophyllide <=> Chlorophyll a. Chlorophyllide + Phytyl diphosphate <=> Chlorophyll a + Diphosphate (R06284, EC 2.5.1.62). Catalysed by chlorophyll/bacteriochlorophyll a synthase: G4 (109815417).
Chlorophyllide <=> 7(1)-Hydroxychlorophyllide a. Chlorophyllide + Oxygen + NADPH + H+ <=> 7(1)-Hydroxychlorophyllide a + H2O + NADP+ (R08203, EC 1.14.13.122). Catalysed by chlorophyllide a oxygenase: 109808662, 109816058.
7(1)-Hydroxychlorophyllide a <=> Chlorophyllide b. 7(1)-Hydroxychlorophyllide a + Oxygen + NADPH + H+ <=> Chlorophyllide b + 2 H2O + NADP+ (R08204, EC 1.14.13.122). Catalysed by chlorophyllide a oxygenase: 109808662, 109816058.
Chlorophyllide b <=> Chlorophyll b. Chlorophyllide b + Phytyl diphosphate <=> Chlorophyll b + Diphosphate (R09067, EC 2.5.1.62). Catalysed by chlorophyll/bacteriochlorophyll a synthase: G4.
Chlorophyll b <=> 7(1)-Hydroxychlorophyll a. 7(1)-Hydroxychlorophyll a + NAD+ <=> Chlorophyll b + NADH + H+ (R09069, EC 1.1.1.294). Catalysed by chlorophyll(ide) b reductase: NYC1 (109800952), NOL (109811723).
7(1)-Hydroxychlorophyll a <=> Chlorophyll a. 7(1)-Hydroxychlorophyll a + 2 Reduced ferredoxin + 2 H+ <=> Chlorophyll a + 2 Oxidized ferredoxin + H2O (R09071, EC 1.17.7.2). Catalysed by 7-hydroxymethyl chlorophyll a reductase: HCAR (109805042).
Chlorophyll b <=> 7(1)-Hydroxychlorophyll a. 7(1)-Hydroxychlorophyll a + NADP+ <=> Chlorophyll b + NADPH + H+ (R09070, EC 1.1.1.294). Catalysed by chlorophyll(ide) b reductase: NYC1, NOL.
Chlorophyllide b <=> Chlorophyll b. Chlorophyll b + H2O <=> Chlorophyllide b + Phytol (R09068, EC 3.1.1.14). Catalysed by chlorophyllase: CLH1, CLH2.
7(1)-Hydroxychlorophyllide a <=> Chlorophyllide b. 7(1)-Hydroxychlorophyllide a + NAD+ <=> Chlorophyllide b + NADH + H+ (R08914, EC 1.1.1.294). Catalysed by chlorophyll(ide) b reductase: NYC1, NOL.
7(1)-Hydroxychlorophyllide a <=> Chlorophyllide b. 7(1)-Hydroxychlorophyllide a + NADP+ <=> Chlorophyllide b + NADPH + H+ (R08915, EC 1.1.1.294). Catalysed by chlorophyll(ide) b reductase: NYC1, NOL.
Chlorophyllide <=> Pheophorbide a. Chlorophyllide + 2 H+ <=> Pheophorbide a + Magnesium cation (R09033, EC 4.99.1.10). Catalysed by magnesium dechelatase: 109800609, 109804690.
Pheophorbide a <=> Red chlorophyll catabolite. Pheophorbide a + 2 Reduced ferredoxin + 2 H+ + Oxygen <=> Red chlorophyll catabolite + 2 Oxidized ferredoxin (R08921, EC 1.14.15.17). Catalysed by pheophorbide a oxygenase: ACD1 (109799081).
Bacteriochlorophyllide a <=> Geranylgeranyl bacteriochlorophyllide a. Geranylgeranyl diphosphate + Bacteriochlorophyllide a <=> Geranylgeranyl bacteriochlorophyllide a + Diphosphate (R11514, EC 2.5.1.133). Catalysed by chlorophyll/bacteriochlorophyll a synthase: G4.
Divinyl chlorophyllide a <=> Divinylprotochlorophyllide. Divinyl chlorophyllide a + NADP+ <=> Divinylprotochlorophyllide + NADPH + H+ (R06286, EC 1.3.1.33). Catalysed by protochlorophyllide reductase: 109809331, 109819006.
(-)-Epiafzelechin <=> Pelargonidin. (-)-Epiafzelechin + 2 NADP+ <=> Pelargonidin + 2 NADPH + H+ (R06541, EC 1.3.1.77). Catalysed by anthocyanidin reductase: 109794672, 109817877.
(-)-Epicatechin <=> Cyanidin. (-)-Epicatechin + 2 NADP+ <=> Cyanidin + 2 NADPH + H+ (R06542, EC 1.3.1.77). Catalysed by anthocyanidin reductase: 109794672, 109817877.
Cyanidin <=> Leucocyanidin. Cyanidin + Succinate + CO2 + 2 H2O <=> Leucocyanidin + 2-Oxoglutarate + Oxygen + H+ (R05036, EC 1.14.20.4). Catalysed by anthocyanidin synthase: LDOX.
Leucocyanidin <=> Taxifolin. Leucocyanidin + NADP+ <=> Taxifolin + NADPH + H+ (R03636, EC 1.1.1.219). Catalysed by bifunctional dihydroflavonol 4-reductase/flavanone 4-reductase: 109811985, 109811998.
Leucocyanidin <=> Taxifolin. Leucocyanidin + 2-Oxoglutarate + Oxygen <=> Taxifolin + Succinate + CO2 + H2O (R05723, EC 1.14.20.4). Catalysed by anthocyanidin synthase: LDOX.
Leucocyanidin <=> (+)-Catechin. Leucocyanidin + NADPH + H+ <=> (+)-Catechin + NADP+ + H2O (R06532, EC 1.17.1.3). Catalysed by leucoanthocyanidin reductase: 109813851.
Cyanidin <=> Cyanidin 3-O-glucoside. Cyanidin + UDP-glucose <=> Cyanidin 3-O-glucoside + UDP (R06535, EC 2.4.1.115). Catalysed by anthocyanidin 3-O-glucosyltransferase: 109804763.
(-)-Epigallocatechin <=> Delphinidin. (-)-Epigallocatechin + 2 NADP+ <=> Delphinidin + 2 NADPH + H+ (R06543, EC 1.3.1.77). Catalysed by anthocyanidin reductase: 109794672, 109817877.
Delphinidin <=> Leucodelphinidin. Delphinidin + Succinate + CO2 + 2 H2O <=> Leucodelphinidin + 2-Oxoglutarate + Oxygen + H+ (R05037, EC 1.14.20.4). Catalysed by anthocyanidin synthase: LDOX.
Leucodelphinidin <=> Dihydromyricetin. Leucodelphinidin + NADP+ <=> Dihydromyricetin + NADPH + H+ (R05038, EC 1.1.1.219). Catalysed by bifunctional dihydroflavonol 4-reductase/flavanone 4-reductase: 109811985, 109811998.
Leucodelphinidin <=> (+)-Gallocatechin. Leucodelphinidin + NADPH + H+ <=> (+)-Gallocatechin + NADP+ + H2O (R06533, EC 1.17.1.3). Catalysed by leucoanthocyanidin reductase: 109813851.
Delphinidin <=> Delphinidin 3-O-glucoside. Delphinidin + UDP-glucose <=> Delphinidin 3-O-glucoside + UDP (R06536, EC 2.4.1.115). Catalysed by anthocyanidin 3-O-glucosyltransferase: 109804763.
Lathosterol <=> 7-Dehydrocholesterol. Lathosterol + 2 Ferrocytochrome b5 + Oxygen + 2 H+ <=> 7-Dehydrocholesterol + 2 Ferricytochrome b5 + 2 H2O (R07215, EC 1.14.19.20). Catalysed by Delta7-sterol 5-desaturase: 109791074.
1,7-Dimethylxanthine <=> 1,7-Dimethyluric acid. 1,7-Dimethylxanthine + Oxygen + H2O <=> 1,7-Dimethyluric acid + Hydrogen peroxide (R07977, EC 1.17.3.2). Catalysed by xanthine dehydrogenase/oxidase: 109805880, 109806687.
Primary fluorescent chlorophyll catabolite <=> Red chlorophyll catabolite. Primary fluorescent chlorophyll catabolite + 2 Oxidized ferredoxin <=> Red chlorophyll catabolite + 2 Reduced ferredoxin + 2 H+ (R09032, EC 1.3.7.12). Catalysed by red chlorophyll catabolite reductase: ACD2 (109806983).
Long-chain aldehyde <=> Alkane. Long-chain aldehyde <=> Alkane + CO (R09466, EC 4.1.99.5). Catalysed by aldehyde decarbonylase: 109790836, 109792954, 109814131, 109817909, 109817915.
(2E,6E)-Farnesol <=> trans,trans-Farnesyl phosphate. (2E,6E)-Farnesol + CTP <=> trans,trans-Farnesyl phosphate + CDP (R09849, EC 2.7.1.216). Catalysed by farnesol kinase: FOLK (109814795).
(+)-Secoisolariciresinol <=> (-)-Lariciresinol. (+)-Secoisolariciresinol + NADP+ <=> (-)-Lariciresinol + NADPH + H+ (R10228, EC 1.23.1.4). Catalysed by pinoresinol/lariciresinol reductase: 109791501, 109801295, 109806363.
(-)-Lariciresinol <=> (-)-Pinoresinol. (-)-Lariciresinol + NADP+ <=> (-)-Pinoresinol + NADPH + H+ (R10227, EC 1.23.1.3). Catalysed by pinoresinol/lariciresinol reductase: 109791501, 109801295, 109806363.
(2E,6E)-Farnesol <=> 2-trans,6-trans-Farnesal. (2E,6E)-Farnesol + NAD+ <=> 2-trans,6-trans-Farnesal + NADH + H+ (R10412, EC 1.1.1.354). Catalysed by NAD+-dependent farnesol dehydrogenase: FLDH (109801757).
Very-long-chain (3R)-3-hydroxyacyl-CoA <=> Very-long-chain 3-oxoacyl-CoA. Very-long-chain (3R)-3-hydroxyacyl-CoA + NADP+ <=> Very-long-chain 3-oxoacyl-CoA + NADPH + H+ (R10826, EC 1.1.1.330). Catalysed by 17beta-estradiol 17-dehydrogenase / very-long-chain 3-oxoacyl-CoA reductase: 109790419, 109799655, 109800409.
Very-long-chain (3R)-3-hydroxyacyl-CoA <=> Very-long-chain trans-2,3-dehydroacyl-CoA. Very-long-chain (3R)-3-hydroxyacyl-CoA <=> Very-long-chain trans-2,3-dehydroacyl-CoA + H2O (R10827, EC 4.2.1.134). Catalysed by very-long-chain (3R)-3-hydroxyacyl-CoA dehydratase: 109798479, 109801425, 109818376.
Very-long-chain trans-2,3-dehydroacyl-CoA <=> Very-long-chain acyl-CoA. Very-long-chain acyl-CoA + NADP+ <=> Very-long-chain trans-2,3-dehydroacyl-CoA + NADPH + H+ (R10828, EC 1.3.1.93). Catalysed by very-long-chain enoyl-CoA reductase: CER10 (109795557).
Bacteriochlorophyll a <=> Geranylgeranyl bacteriochlorophyllide a. Bacteriochlorophyll a + 3 NADP+ <=> Geranylgeranyl bacteriochlorophyllide a + 3 NADPH + 3 H+ (R11226, EC 1.3.1.111). Catalysed by geranylgeranyl diphosphate/geranylgeranyl-bacteriochlorophyllide a reductase: 109808310, 109808821.
Dihydro-4-coumaroyl-CoA <=> Phloretin. Dihydro-4-coumaroyl-CoA + 3 Malonyl-CoA <=> Phloretin + 4 CoA + 3 CO2 (R12117, EC 2.3.1.74). Catalysed by chalcone synthase: 109788092, 109788891, 109789638, 109792457, 109794831, 109798137, 109799422, 109799561, 109807857, 109810862.
Phloretin <=> Phlorizin. UDP-glucose + Phloretin <=> UDP + Phlorizin (R12088, EC 2.4.1.357). Catalysed by phlorizin synthase: 109805617, 109805618, 109806020.
9-Hydroxy-12-oxo-10(E),15(Z)-octadecadienoic acid <=> 9-Hydroxy-12-oxo-15(Z)-octadecenoic acid. 9-Hydroxy-12-oxo-10(E),15(Z)-octadecadienoic acid + NADPH + H+ <=> 9-Hydroxy-12-oxo-15(Z)-octadecenoic acid + NADP+ (R12141, EC 1.3.1.-). Catalysed by chloroplastic oxoene reductase: 109798685, 109798687, 109807322.
Links (11R)-Carlactonoic acid and (11R)-Methyl carlactonoate. (11R)-Carlactonoic acid + S-Adenosyl-L-methionine <=> (11R)-Methyl carlactonoate + S-Adenosyl-L-homocysteine (R13561, EC 2.1.1.-). Catalysed by carlactonoate methyltransferase: 109795856.
Links (11R)-Methyl carlactonoate and (11R)-Hydroxymethyl carlactonoate. (11R)-Methyl carlactonoate + 2-Oxoglutarate + Oxygen <=> (11R)-Hydroxymethyl carlactonoate + Succinate + CO2 (R13562, EC 1.14.11.-). Catalysed by methylcarlactonoate oxidoreductase: LBO1 (109812900).
UDP-glucose <=> D-Glucose 1-phosphate. UDP-glucose + H2O <=> UMP + D-Glucose 1-phosphate (R00287, EC 3.6.1.9). Catalysed by ectonucleotide pyrophosphatase/phosphodiesterase family member 1/3: 109799633, 109806661.
UDP-glucose <=> D-Glucose 1-phosphate. UTP + D-Glucose 1-phosphate <=> Diphosphate + UDP-glucose (R00289, EC 2.7.7.64, 2.7.7.9). Catalysed by UTP--glucose-1-phosphate uridylyltransferase: 109803916, 109810179, 109814160; UDP-sugar pyrophosphorylase: USP (109796895).
UDP-glucose <=> Amylose. UDP-glucose + Amylose <=> UDP + Amylose (R00292, EC 2.4.1.242). Catalysed by granule-bound starch synthase: 109808324, 109816601.
D-Fructose <=> D-Fructose 6-phosphate. ATP + D-Fructose <=> ADP + D-Fructose 6-phosphate (R00760, EC 2.7.1.1, 2.7.1.4). Catalysed by hexokinase: 109798736, HXK1, 109804264, 109809282, HKL3, 109810835, HXK3; fructokinase: 109789647, 109793723, 109795244, 109800154, 109802702, 109805581, 109819130.
UDP-glucose <=> Sucrose 6'-phosphate. UDP-glucose + D-Fructose 6-phosphate <=> UDP + Sucrose 6'-phosphate (R00766, EC 2.4.1.14). Catalysed by sucrose-phosphate synthase: ATSPS4F (109805846), 109811244, 109816247, SPS1F (109816562).
Sucrose 6'-phosphate <=> Sucrose. Sucrose 6'-phosphate + H2O <=> Sucrose + Orthophosphate (R00805, EC 3.1.3.24). Catalysed by sucrose-6-phosphatase: 109794427, 109813367.
Sucrose <=> D-Fructose. Sucrose + H2O <=> D-Fructose + D-Glucose (R00801, EC 3.2.1.20, 3.2.1.26). Catalysed by alpha-glucosidase: 109811439, 109811449; beta-fructofuranosidase: 109789374, 109791117, 109794119, 109798845, 109801265, 109806091, 109808079, 109809420, 109818026.
Sucrose <=> UDP-glucose. UDP-glucose + D-Fructose <=> UDP + Sucrose (R00806, EC 2.4.1.13). Catalysed by sucrose synthase: 109800571, 109803338, 109807766, 109809843, SUS3 (109812209), 109814177, 109819188.
UDP-glucose <=> alpha,alpha'-Trehalose 6-phosphate. UDP-glucose + alpha-D-Glucose 6-phosphate <=> UDP + alpha,alpha'-Trehalose 6-phosphate (R02737, EC 2.4.1.15). Catalysed by trehalose 6-phosphate synthase/phosphatase: 109789653, 109794390, 109798419, TPS7 (109799406), 109800132, TPS1 (109808096), 109808706, 109811852, 109812969, 109813819, TPS5 (109814301), 109819322.
alpha,alpha'-Trehalose 6-phosphate <=> alpha,alpha-Trehalose. alpha,alpha'-Trehalose 6-phosphate + H2O <=> alpha,alpha-Trehalose + Orthophosphate (R02778, EC 3.1.3.12). Catalysed by trehalose 6-phosphate phosphatase: 109787978, 109788220, 109789586, 109795950, 109797337, 109799021, 109799113, 109809129, 109810769, 109816396, 109818029, 109818033, 109818035; trehalose 6-phosphate synthase/phosphatase: 109789653, 109794390, 109798419, TPS7, 109800132, TPS1, 109808706, 109811852, 109812969, 109813819, TPS5, 109819322.
Links UDP-glucose and UDP-6-sulfoquinovose. UDP-glucose + Sulfite <=> UDP-6-sulfoquinovose + H2O (R05775, EC 3.13.1.1). Catalysed by UDP-sulfoquinovose synthase: SQD1 (109791483), 109814463.
(S)-3-Methyl-2-oxopentanoic acid + Enzyme N6-(lipoyl)lysine <=> [Dihydrolipoyllysine-residue (2-methylpropanoyl)transferase] S-(2-methylbutanoyl)dihydrolipoyllysine + CO2 (R04225, EC 1.2.4.4). Catalysed by 2-oxoisovalerate dehydrogenase E1 component subunit alpha: 109795117, 109808045; 2-oxoisovalerate dehydrogenase E1 component subunit beta: 109803250.
Prephytoene diphosphate <=> all-trans-Phytoene + Diphosphate (R07270, EC 2.5.1.32). Catalysed by 15-cis-phytoene synthase: 109791729, 109793525, PSY, 109815388.
Episterol + 2 Ferrocytochrome b5 + Oxygen + 2 H+ <=> 5,7,24(28)-Ergostatrienol + 2 Ferricytochrome b5 + 2 H2O (R07505). Catalysed by Delta7-sterol 5-desaturase: 109791074.
Enzyme N6-(dihydrolipoyl)lysine + NAD+ <=> Enzyme N6-(lipoyl)lysine + NADH + H+ (R07618, EC 1.8.1.4). Catalysed by dihydrolipoyl dehydrogenase: 109793046, LPD1, 109811008.

Other genes on the map
PPDK (109807808): pyruvate, phosphate dikinase 2 [K01006; EC 2.7.9.1]
109815406: pyruvate decarboxylase 2 [K01568; EC 4.1.1.1]
109817765: pyruvate decarboxylase 1 [K01568; EC 4.1.1.1]
109818838: pyruvate decarboxylase 2 isoform X2 [K01568; EC 4.1.1.1]
109793052: N-carbamoylputrescine amidase [K12251; EC 3.5.1.53]
NLP1 (109817347): N-carbamoylputrescine amidase [K12251; EC 3.5.1.53]
109806968: cytochrome P450 734A1 [K15639; EC 1.14.-.-]
BAS1 (109812140): cytochrome P450 734A1 [K15639; EC 1.14.-.-]
109792782: LOW QUALITY PROTEIN: cytochrome P450 711A1-like [K20771; EC 1.14.-.-]
109795834: cytochrome P450 711A1 isoform X2 [K20771; EC 1.14.-.-]
109803173: gamma-glutamyl peptidase 3 [K22314; EC 3.4.19.16]
109804642: gamma-glutamyl peptidase 5 [K22314; EC 3.4.19.16]

Modules complete in this genome
Lysine biosynthesis, DAP aminotransferase pathway, aspartate => lysine (M00527)
Tocopherol/tocotorienol biosynthesis, homogentisate + phytyl/geranylgeranyl-PP => tocopherol/tocotorienol (M00112)
Jasmonic acid biosynthesis (M00113)
Valine/isoleucine biosynthesis, pyruvate => valine / 2-oxobutanoate => isoleucine (M00019)
Cysteine biosynthesis, serine => cysteine (M00021)
Shikimate pathway, phosphoenolpyruvate + erythrose-4P => chorismate (M00022)
Tryptophan biosynthesis, chorismate => tryptophan (M00023)
Riboflavin biosynthesis, plants and bacteria, GTP => riboflavin/FMN/FAD (M00125)
Ethylene biosynthesis, methionine => ethylene (M00368)
C10-C20 isoprenoid biosynthesis, bacteria (M00364)
C10-C20 isoprenoid biosynthesis, plants (M00366)
Histidine biosynthesis, PRPP => histidine (M00026)
Tyrosine biosynthesis, chorismate => arogenate => tyrosine (M00040)
Flavanone biosynthesis, phenylalanine => naringenin (M00137)
Monolignol biosynthesis, phenylalanine/tyrosine => monolignol (M00039)
Castasterone biosynthesis, plants, campesterol => castasterone (M00371)
Glyoxylate cycle (M00012)
Abscisic acid biosynthesis, plants, 9'-cis-neoxanthin/9-cis-violaxanthin => abscisic acid (M00372)
Ascorbate biosynthesis, plants, fructose-6P => ascorbate (M00114)
Threonine biosynthesis, aspartate => homoserine => threonine (M00018)
Heme biosynthesis, plants and bacteria, glutamate => heme (M00121)
C5 isoprenoid biosynthesis, mevalonate pathway (M00095)
C5 isoprenoid biosynthesis, non-mevalonate pathway (M00096)
Lycopene biosynthesis, geranylgeranyl-PP => lycopene (M00097)
Photorespiration (M00532)
Leucine biosynthesis, 2-oxoisovalerate => 2-oxoisocaproate (M00432)
Phenylalanine biosynthesis, chorismate => arogenate => phenylalanine (M00910)
Gibberellin A12 biosynthesis, plants, GAPP => GA12 (M00927)
Flavanone biosynthesis, p-coumaroyl-CoA => liquiritigenin (M00940)
Phytosterol biosynthesis, squalene 2,3-epoxide => campesterol/sitosterol (M00917)
Phylloquinone biosynthesis, chorismate (+ phytyl-PP) => phylloquinol (M00932)
Plastoquinone biosynthesis, homogentisate + solanesyl-PP => plastoquinol (M00933)
Isoflavone biosynthesis, liquiritigenin/naringenin => daidzein/genistein (M00941)
Pterocarpan biosynthesis, daidzein => medicarpin (M00942)
Gibberellin A4/A1 biosynthesis, plants, GA12/GA53 => GA4/GA1 (M00928)
Lutein biosynthesis, plants, lycopene => lutein (M01040)
Xanthophyll cycle (M01046)
Zeaxanthin biosynthesis, lycopene => beta-carotene => zeaxanthin (M01045)
